AGORA2 Bacteroides fragilis 638R: Galactose metabolism
Organism: Bacteroides fragilis 638R
5 reactions and 32 genes.

1. b-galactosidase (LACZ), EC 3.2.1.23
   H2O + Lactose -> D-Galactose + D-glucose  (cytosol)
   Genes: 862962.26.peg.145 or 862962.26.peg.343 or 862962.26.peg.389 or 862962.26.peg.4026 or 862962.26.peg.339 or 862962.26.peg.840 or 862962.26.peg.3346 or 862962.26.peg.1942 or 862962.26.peg.639 or 862962.26.peg.29 or 862962.26.peg.1682 or 862962.26.peg.3209 or 862962.26.peg.3890 or 862962.26.peg.3208 or 862962.26.peg.929 or 862962.26.peg.934 or 862962.26.peg.732 or 862962.26.peg.4322 or 862962.26.peg.640 or 862962.26.peg.4284 or 862962.26.peg.1745
   MetaNetX MNXR93705

2. Galactokinase (GALK), EC 2.7.1.6
   ATP + D-Galactose -> ADP + D-galactopyranose 1-phosphate + H+  (cytosol)
   Genes: 862962.26.peg.1671
   MetaNetX MNXR32659

3. Galactose-1-Phosphate Uridylyltransferase (GALT), EC 2.7.7.10, 2.7.7.64
   D-galactopyranose 1-phosphate + H+ + UTP <-> Diphosphate + UDP-D-galactose(2-)  (cytosol)
   Rhea 14212; KEGG R00502; MetaNetX MNXR100014

4. UDPglucose 4-Epimerase (UDPG4E), EC 5.1.3.2
   UDPglucose <-> UDP-D-galactose(2-)  (cytosol)
   Genes: 862962.26.peg.2668 or 862962.26.peg.809 or 862962.26.peg.2659 or 862962.26.peg.1461 or 862962.26.peg.1460 or 862962.26.peg.1903 or 862962.26.peg.1577 or 862962.26.peg.1462 or 862962.26.peg.2680 or 862962.26.peg.3907
   KEGG R00291; MetaNetX MNXR105057

5. UDPglucose-Hexose-1-Phosphate Uridylyltransferase (UGLT), EC 2.7.7.12
   D-galactopyranose 1-phosphate + UDPglucose <-> D-Glucose 1-phosphate + UDP-D-galactose(2-)  (cytosol)
   KEGG R00955; MetaNetX MNXR105090

Genes: 862962.26.peg.1671, 862962.26.peg.145, 862962.26.peg.343, 862962.26.peg.389, 862962.26.peg.4026, 862962.26.peg.339, 862962.26.peg.840, 862962.26.peg.3346, 862962.26.peg.1942, 862962.26.peg.639, 862962.26.peg.29, 862962.26.peg.1682, 862962.26.peg.3209, 862962.26.peg.3890, 862962.26.peg.3208, 862962.26.peg.929, 862962.26.peg.934, 862962.26.peg.732, 862962.26.peg.4322, 862962.26.peg.640, 862962.26.peg.4284, 862962.26.peg.1745, 862962.26.peg.2668, 862962.26.peg.809, 862962.26.peg.2659, 862962.26.peg.1461, 862962.26.peg.1460, 862962.26.peg.1903, 862962.26.peg.1577, 862962.26.peg.1462, 862962.26.peg.2680, 862962.26.peg.3907